SRR9275180.asm1 (Gibbons-Lab/2021_microbiome_course_data): Methionine Metabolism
Organism: an organism or community that the file does not name
28 reactions and 18 genes.
The model file names no subsystems; reactions are grouped by the subsystem or pathway that their identifiers have in BiGG, VMH, KEGG or MetaCyc, so a group may be only a fragment of its pathway.

1. Acireductone dioxygenase, EC 1.13.11.54
   1,2-Dihydroxy-5-(methylthio)pent-1-en-3-one + O2 => 4-Methylthio-2-oxobutanoate + Formate + H+  (cytosol)
   Rhea 24504, 24505; KEGG R07364; MetaNetX MNXR95227

2. Methionine transaminase, EC 2.6.1.5, 2.6.1.57
   4-Methylthio-2-oxobutanoate + L-Glutamate <=> 2-Oxoglutarate + H+ + L-Methionine  (cytosol)
   Genes: k141_51_67
   Rhea 25796, 25797; KEGG R07396; MetaNetX MNXR95923

3. Methionine adenosyltransferase, EC 2.5.1.6
   ATP + H2O + L-Methionine => S-Adenosyl-L-methionine + Phosphate + Diphosphate  (cytosol)
   Genes: k141_67_2
   Rhea 21080, 21081; KEGG R00177; MetaNetX MNXR101407

4. Cytosine 5 methyltransferase, EC 2.1.1.37
   S-Adenosyl-L-methionine + Cytosine <=> 5-Methylcytosine + S-Adenosyl-L-homocysteine + H+  (cytosol)
   MetaNetX MNXR97062

5. S-adenosylhomocysteine nucleosidase, EC 3.2.2.9
   S-Adenosyl-L-homocysteine + H2O => Adenine + S-Ribosyl-L-homocysteine  (cytosol)
   Genes: k141_0_64 or k141_34_3
   Rhea 17805, 17806; KEGG R00194; MetaNetX MNXR95625

6. S-ribosylhomocysteine cleavage enzyme, EC 4.4.1.21
   S-Ribosyl-L-homocysteine => 4,5-dihydroxy-2,3-pentanedione + L-Homocysteine  (cytosol)
   Genes: k141_34_7
   Rhea 17753, 17754; KEGG R01291; MetaNetX MNXR104026

7. Adenosylhomocysteinase, EC 3.3.1.1
   S-Adenosyl-L-homocysteine + H2O <=> Adenosine + L-Homocysteine  (cytosol)
   Genes: k141_25_32
   Rhea 21708, 21709; KEGG R00192; MetaNetX MNXR95492

8. Cystathionine beta synthase, EC 4.2.1.22
   L-Homocysteine + L-Serine => L-Cystathionine + H2O  (cytosol)
   Genes: k141_34_11
   Rhea 10112, 10113; KEGG R01290; MetaNetX MNXR97019

9. Cystathionine g lyase, EC 4.4.1.1
   L-Cystathionine + H2O => 2-Oxobutanoate + L-Cysteine + Ammonium  (cytosol)
   Genes: k141_16_51 or k141_34_10
   Rhea 14005, 14006; KEGG R01001; MetaNetX MNXR97012

10. Metb1 (rev), EC 2.5.1.48
   O Acetyl L homoserine + L-Cysteine <=> Acetate + L-Cystathionine + H+  (cytosol)
   Genes: k141_16_51
   Rhea 30931, 30932; KEGG R03217; MetaNetX MNXR95637

11. HCYSS2
   Acetate + H+ + L-Homocysteine + Sulfite + Oxidized thioredoxin => O Acetyl L homoserine + Reduced thioredoxin + Thiosulfate  (cytosol)
   Genes: k141_82_26

12. O acetylhomoserine  thiol  lyase, EC 2.5.1.49
   O Acetyl L homoserine + Methanethiol => Acetate + H+ + L-Methionine  (cytosol)
   Genes: k141_82_26
   Rhea 10048, 10049; KEGG R00651; MetaNetX MNXR95634

13. Methionine g lyase, EC 4.4.1.11
   H2O + L-Methionine => 2-Oxobutanoate + Methanethiol + Ammonium  (cytosol)
   Genes: k141_16_51 or k141_34_10 or k141_61_97
   Rhea 23800, 23801; KEGG R00654; MetaNetX MNXR101474

14. MS_1
   L-Homocysteine + 5 Methyltetrahydropteroyltri L glutamate C25H36N8O12 <=> Tetrahydropteroyltri L glutamate C24H34N8O12 + L-Methionine  (cytosol)
   Genes: k141_76_8

15. O acetylhomoserine  thiol  lyase, EC 2.5.1.49
   O Acetyl L homoserine + Hydrogen sulfide => Acetate + H+ + L-Homocysteine  (cytosol)
   Genes: k141_16_51 or k141_34_10 or k141_82_26
   Rhea 27822, 27823; KEGG R01287; MetaNetX MNXR95631

16. Homocysteine S-methyltransferase, EC 2.1.1.10
   S-Adenosyl-L-methionine + L-Homocysteine => S-Adenosyl-L-homocysteine + H+ + L-Methionine  (cytosol)
   Genes: k141_2_14
   Rhea 21820, 21821; KEGG R00650; MetaNetX MNXR100577

17. Homocysteine Methyltransferase, EC 2.1.1.10
   L-Homocysteine + S-Methyl-L-methionine => H+ + 2 L-Methionine  (cytosol)
   Rhea 26337, 26338; KEGG R11063; MetaNetX MNXR100578

18. Methionine synthase, EC 2.1.1.13
   5-Methyltetrahydrofolate + L-Homocysteine => H+ + L-Methionine + 5,6,7,8-Tetrahydrofolate  (cytosol)
   Genes: k141_84_6
   Rhea 11172, 11173; KEGG R00946; MetaNetX MNXR101481

19. 5 methyltetrahydropteroyltriglutamate homocysteine S methyltransferase, EC 2.1.1.14
   L-Homocysteine + 5 Methyltetrahydropteroyltri L glutamate C25H36N8O12 => Tetrahydropteroyltri L glutamate C24H34N8O12 + L-Methionine  (cytosol)
   Genes: k141_84_6
   Rhea 21196, 21197; KEGG R04405; MetaNetX MNXR101555

20. O succinylhomoserine lyase  H2S, EC 2.5.1.-, 2.5.1.48
   Hydrogen sulfide + O-Succinyl-L-homoserine <=> L-Homocysteine + Succinate + H+  (cytosol)
   Genes: k141_16_51 or k141_34_10
   Rhea 27826, 27827; KEGG R01288; MetaNetX MNXR104382

21. O-succinylhomoserine lyase (H2S), EC 2.5.1.-, 2.5.1.48
   Hydrogen sulfide + O-Succinyl-L-homoserine <=> H+ + L-Homocysteine + Succinate  (cytosol)
   Genes: k141_16_51 or k141_82_26
   Rhea 27826, 27827; KEGG R01288; MetaNetX MNXR104382

22. L-methionine-S-oxide reductase, EC 1.8.4.13, 1.8.4.14
   L-Methionine Sulfoxide + Reduced thioredoxin => H2O + L-Methionine + Oxidized thioredoxin  (cytosol)
   Genes: k141_41_55
   KEGG R02025; MetaNetX MNXR101484

23. L-methionine-R-sulfoxide reductase, EC 1.8.4.14
   L-methionine-R-sulfoxide + Reduced thioredoxin => H2O + L-Methionine + Oxidized thioredoxin  (cytosol)
   Genes: k141_41_55
   KEGG R07608; MetaNetX MNXR138594

24. Cystathionine b-lyase, EC 4.4.1.8
   L-Cystathionine + H2O => L-Homocysteine + Ammonium + Pyruvate  (cytosol)
   Genes: k141_16_51 or k141_38_33 or k141_53_25
   Rhea 13965, 13966; KEGG R01286; MetaNetX MNXR96469

25. O-succinylhomoserine lyase (L-cysteine), EC 2.5.1.48
   L-Cysteine + O-Succinyl-L-homoserine => L-Cystathionine + H+ + Succinate  (cytosol)
   Genes: k141_16_51 or k141_34_10 or k141_82_26
   Rhea 20397, 20398; KEGG R03260; MetaNetX MNXR104380

26. Homoserine O trans acetylase, EC 2.3.1.31
   Acetyl-CoA + L-Homoserine => O Acetyl L homoserine + Coenzyme A  (cytosol)
   Genes: k141_0_116 or k141_82_26
   Rhea 13701, 13702; KEGG R01776; MetaNetX MNXR100736

27. Homoserine O-succinyltransferase, EC 2.3.1.46
   L-Homoserine + Succinyl-CoA => Coenzyme A + O-Succinyl-L-homoserine  (cytosol)
   Genes: k141_0_116
   Rhea 22008, 22009; KEGG R01777; MetaNetX MNXR100741

28. O succinylhomoserine lyase  elimination   reversible, EC 2.5.1.48, 4.2.99.9
   H2O + O-Succinyl-L-homoserine => 2-Oxobutanoate + H+ + Ammonium + Succinate  (cytosol)
   Genes: k141_16_51 or k141_34_10
   KEGG R00999; MetaNetX MNXR104384